Pathway: C5-Branched dibasic acid metabolism - Bifidobacterium breve S27
KEGG pathway bbrs00660
Organism: Bifidobacterium breve S27 (Prokaryotes > Bacteria > Actinomycetota > Bifidobacterium)
The steps and any description are KEGG's general ones. This genome's genes are matched to them by orthology.
Class: Metabolism > Carbohydrate metabolism

[Isoleucine biosynthesis, pyruvate => 2-oxobutanoate (module M00535, partly present)]
(1) Pyruvate => (R)-2-Methylmalate. Reaction R07399. No gene is listed for this step.
(2) (R)-2-Methylmalate <=> 2-Methylmaleate. (R)-2-Methylmalate <=> 2-Methylmaleate + H2O (R03896, EC 4.2.1.35). Catalysed by 3-isopropylmalate/(R)-2-methylmalate dehydratase large subunit: leuC (BS27_1763); 3-isopropylmalate/(R)-2-methylmalate dehydratase small subunit: leuD (BS27_1762).
(3) 2-Methylmaleate <=> D-erythro-3-Methylmalate. 2-Methylmaleate + H2O <=> D-erythro-3-Methylmalate (R03898, EC 4.2.1.35). Catalysed by 3-isopropylmalate/(R)-2-methylmalate dehydratase large subunit: leuC; 3-isopropylmalate/(R)-2-methylmalate dehydratase small subunit: leuD.
(4) D-erythro-3-Methylmalate <=> 2-Oxobutanoate. 2-Oxobutanoate + CO2 + NADH + H+ <=> D-erythro-3-Methylmalate + NAD+ (R00994, EC 1.1.1.85). Catalysed by 3-isopropylmalate dehydrogenase: leuB (BS27_0475).

[Further reactions]
Pyruvate => (S)-2-Acetolactate. (S)-2-Acetolactate + CO2 <=> 2 Pyruvate (R00226, EC 2.2.1.6). Catalysed by acetolactate synthase I/II/III large subunit: ilvB (BS27_0388); acetolactate synthase I/III small subunit: ilvN (BS27_0387).
(S)-2-Acetolactate => (R)-Acetoin. (S)-2-Acetolactate <=> (R)-Acetoin + CO2 (R02948, EC 4.1.1.5). Catalysed by acetolactate decarboxylase: aldB (BS27_1624).
Itaconate <=> Itaconyl-CoA. ATP + Itaconate + CoA <=> ADP + Orthophosphate + Itaconyl-CoA (R02404, EC 6.2.1.5). Catalysed by succinyl-CoA synthetase alpha subunit: sucD (BS27_1020); succinyl-CoA synthetase beta subunit: sucC (BS27_1019).

[Compounds on the reference map, across all species]
Pyruvate; Acetyl-CoA; L-Glutamate; 2-Oxoglutarate; Acetate; Glyoxylate; Propanoyl-CoA; 2-Oxobutanoate; cis-Aconitate; Itaconate; Itaconyl-CoA; 4-Methylene-L-glutamate; (R)-Acetoin; (3S)-Citramalyl-CoA; 4-Methylene-L-glutamine; Mesaconate; 2-Methylmaleate; trans-Aconitate; (R)-2-Methylmalate; (S)-2-Methylmalate; 2-Hydroxyglutarate; Propanoyl phosphate; L-threo-3-Methylaspartate; (S)-2-Acetolactate; L-erythro-3-Methylmalyl-CoA; 2-Methylfumaryl-CoA; L-threo-3-Methylmalate; Methyloxaloacetate; D-threo-3-Methylmalate; D-erythro-3-Methylmalate; Parapyruvate; 4-Hydroxy-4-methylglutamate; 4-Methylene-2-oxoglutarate; 4-Methyl-L-glutamate; 2-Hydroxyparaconate

[Related pathways]
Glycolysis / Gluconeogenesis; Citrate cycle (TCA cycle); Alanine, aspartate and glutamate metabolism; Valine, leucine and isoleucine biosynthesis; Pyruvate metabolism; Propanoate metabolism; Nicotinate and nicotinamide metabolism
